One subsystem of AGORA2 Enterococcus faecium E1071, a genome-scale metabolic model of Enterococcus faecium E1071, version 2.01: 5 reactions and 5 genes.

reaction | equation | compartment | EC | gene rule | PMID
Dimethylallyltranstransferase | Dimethylallyl diphosphate + Isopentenyl diphosphate → Geranyl diphosphate + Diphosphate | cytosol | 2.5.1.1 | unknown genes and EFME1071_RS08735 | -
Geranyltranstransferase | Geranyl diphosphate + Isopentenyl diphosphate → Farnesyl diphosphate + Diphosphate | cytosol | 2.5.1.10 | unknown genes and EFME1071_RS08735) or EFME1071_RS08735 | -
Farnesyltranstransferase | Farnesyl diphosphate + Isopentenyl diphosphate → 2-trans,6-trans,10-trans-geranylgeranyl diphosphate(3-) + Diphosphate | cytosol | 2.5.1.29 | EFME1071_RS09935 or EFME1071_RS09940 | -
Farnesyltranstransferase (Trans, Trans, Cis-Geranylgeranyl Diphosphate-Generating) | Farnesyl diphosphate + Isopentenyl diphosphate → Diphosphate + trans,trans,cis-Geranylgeranyl diphosphate | cytosol | 2.5.1.- | EFME1071_RS06030 | -
Squalene epoxidase (nad[c]) | proton + Nicotinamide adenine dinucleotide - reduced + O2 + squalene → (S)-2,3-epoxysqualene + Water + Nicotinamide adenine dinucleotide | cytosol | - | WP_002295401.1 | -

Genes: EFME1071_RS08735, EFME1071_RS09935, EFME1071_RS09940, EFME1071_RS06030, WP_002295401.1

Subsystem: Cholesterol metabolism